One subsystem of ModelinRefCondition_gtp_c (bgoli/cbmpy-dev), a genome-scale metabolic model of an organism or community that the file does not name: 3 reactions.
The model file names no subsystems; reactions are grouped by the subsystem or pathway that their identifiers have in BiGG, VMH, KEGG or MetaCyc, so a group may be only a fragment of its pathway.

1. 2C-methyl-D-erythritol 2,4 cyclodiphosphate dehydratase
   NADPH + 2-C-methyl-D-erythritol 2,4-cyclodiphosphate -> H2O + NADP+ + 1-hydroxy-2-methyl-2-(E)-butenyl 4-diphosphate  (cytosol)

2. 1-hydroxy-2-methyl-2-(E)-butenyl 4-diphosphate reductase (ipdp), EC 1.17.1.2
   H+ + NADPH + 1-hydroxy-2-methyl-2-(E)-butenyl 4-diphosphate -> H2O + NADP+ + Isopentenyl diphosphate  (cytosol)

3. 1-hydroxy-2-methyl-2-(E)-butenyl 4-diphosphate reductase (dmpp), EC 1.17.1.2
   H+ + NADPH + 1-hydroxy-2-methyl-2-(E)-butenyl 4-diphosphate -> H2O + NADP+ + Dimethylallyl diphosphate  (cytosol)

Subsystem: Terpenoid backbone biosynthesis